One subsystem of AGORA2 Bacteroides thetaiotaomicron CL09T03C10, a genome-scale metabolic model of Bacteroides thetaiotaomicron CL09T03C10, version 2.01: 103 reactions and 19 genes.

1. 1-tetradecanoyl-sn-glycerol 3-phosphate O-acyltransferase (n-C12:0), EC 2.3.1.51
   1-acyl-sn-glycerol 3-phosphate(2-) + Dodecanoyl-ACP (n-C12:0ACP) → acyl carrier protein + 1,2-didodecanoyl-sn-glycerol 3-phosphate  (cytosol)
   Genes: HMPREF1057_RS17935 or HMPREF1057_RS04450
   MetaNetX MNXR68311

2. 2-methylbutanoyl-CoA[acyl-carrier-protein] transferase, EC 2.3.1.180
   2-methylbutanoyl-CoA(4-) + acyl carrier protein ⇌ 2-methylbutanoyl-ACP,2-methylbutyryl-ACP + CoA  (cytosol)
   Genes: HMPREF1057_RS14605
   MetaNetX MNXR53357

3. 14-methyl-hexa-decanoyl-ACP[acyl-carrier-protein] transferase, EC 2.3.1.180
   14-methyl-hexa-decanoyl-ACP + CoA ⇌ acyl carrier protein + fa12coa,Anteiso-C17:0 CoA Anteisoheptadecanoyl-CoA  (cytosol)
   Genes: HMPREF1057_RS14605
   MetaNetX MNXR53361

4. 12-methyl-tetra-decanoyl-ACP[acyl-carrier-protein] transferase, EC 2.3.1.180
   12-methyl-tetra-decanoyl-ACP + CoA ⇌ acyl carrier protein + fa4coa,Anteiso-C15:0 CoA Anteisopentadecanoyl-CoA  (cytosol)
   Genes: HMPREF1057_RS14605
   MetaNetX MNXR53360

5. 2-methylpropionyl-CoA[acyl-carrier-protein] transferase, EC 2.3.1.180
   acyl carrier protein + isobutyryl-CoA(4-) ⇌ 2-methylpropionyl-ACP,isobutyryl-ACP + CoA  (cytosol)
   Genes: HMPREF1057_RS14605
   MetaNetX MNXR53359

6. 14-methyl-pentadecanoyl-ACP[acyl-carrier-protein] transferase, EC 2.3.1.180
   14-methyl-pentadecanoyl-ACP + CoA ⇌ acyl carrier protein + fa6coa,Iso-C16:0 CoA Isohexadecanoyl-CoA  (cytosol)
   Genes: HMPREF1057_RS14605
   MetaNetX MNXR53365

7. 15-methyl-hexa-decanoyl-ACP[acyl-carrier-protein] transferase, EC 2.3.1.180
   15-methyl-hexa-decanoyl-ACP + CoA ⇌ acyl carrier protein + fa11coa, Iso-C17:0 CoA Isoheptadecanoyl-CoA  (cytosol)
   Genes: HMPREF1057_RS14605
   MetaNetX MNXR53363

8. 13-methyl-tetra-decanoyl-ACP[acyl-carrier-protein] transferase, EC 2.3.1.180
   13-methyl-tetra-decanoyl-ACP + CoA ⇌ acyl carrier protein + fa3coa,Iso-C15:0 CoA Isopentadecanoyl-CoA  (cytosol)
   Genes: HMPREF1057_RS14605
   MetaNetX MNXR53362

9. 12-methyl-tridecanoyl-ACP[acyl-carrier-protein] transferase, EC 2.3.1.180
   12-methyl-tridecanoyl-ACP + CoA ⇌ acyl carrier protein + fa1coa,Iso-C14:0 CoA Isotetradecanoyl-CoA  (cytosol)
   Genes: HMPREF1057_RS14605
   MetaNetX MNXR53364

10. 3-methylbutanoyl-CoA[acyl-carrier-protein] transferase, EC 2.3.1.180
   acyl carrier protein + Isovaleryl-CoA ⇌ 3-methylbutanoyl-ACP,isovaleryl-ACP + CoA  (cytosol)
   Genes: HMPREF1057_RS14605
   MetaNetX MNXR53358

11. hexadecanoyl-ACP[acyl-carrier-protein] transferase, EC 2.3.1.180
   CoA + Palmitoyl-ACP (n-C16:0ACP) ⇌ acyl carrier protein + Palmitoyl-CoA (n-C16:0CoA)  (cytosol)
   Genes: HMPREF1057_RS14605
   MetaNetX MNXR78083

12. stearyl-ACP[acyl-carrier-protein] transferase, EC 2.3.1.180
   CoA + Octadecanoyl-ACP (n-C18:0ACP) ⇌ acyl carrier protein + Stearoyl-CoA (n-C18:0CoA)  (cytosol)
   Genes: HMPREF1057_RS14605
   MetaNetX MNXR53368

13. tetradecanoyl-ACP[acyl-carrier-protein] transferase, EC 2.3.1.180
   CoA + Myristoyl-ACP (n-C14:0ACP) ⇌ acyl carrier protein + Tetradecanoyl-CoA (n-C14:0CoA)  (cytosol)
   Genes: HMPREF1057_RS14605
   MetaNetX MNXR53366

14. myristoyl-1-acylglycerol-3-phosphate O-acyltransferase, EC 2.3.1.51
   1-tetradecanoyl-sn-glycerol 3-phosphate + Tetradecanoyl-CoA (n-C14:0CoA) → CoA + 1,2-ditetradecanoyl-sn-glycerol 3-phosphate  (cytosol)
   Genes: HMPREF1057_RS17935 or HMPREF1057_RS04450
   MetaNetX MNXR94333

15. CDP-diacylglycerol synthetase (n-C14:0), EC 2.7.7.41
   CTP + H+ + 1,2-ditetradecanoyl-sn-glycerol 3-phosphate → CDP-1,2-ditetradecanoylglycerol + Diphosphate  (cytosol)
   Genes: HMPREF1057_RS04445 or HMPREF1057_RS06085
   MetaNetX MNXR82152

16. Phosphatidylglycerol synthase (n-C14:0), EC 2.7.8.5
   CDP-1,2-ditetradecanoylglycerol + Glycerol 3-phosphate → CMP + H+ + Phosphatidylglycerophosphate (ditetradecanoyl, n-C14:0)  (cytosol)
   Genes: HMPREF1057_RS04440
   MetaNetX MNXR69693

17. Phosphatidylserine syntase (n-C14:0), EC 2.7.8.8
   CDP-1,2-ditetradecanoylglycerol + L-serine → CMP + H+ + phosphatidylserine (ditetradecanoyl, n-C14:0)  (cytosol)
   Genes: HMPREF1057_RS01225
   MetaNetX MNXR69813

18. Phosphatidylserine decarboxylase (n-C14:0), EC 4.1.1.65
   H+ + phosphatidylserine (ditetradecanoyl, n-C14:0) → CO2 + phosphatidylethanolamine (ditetradecanoyl, n-C14:0)  (cytosol)
   Genes: HMPREF1057_RS01230
   MetaNetX MNXR69802

19. stearoyl-1-acylglycerol-3-phosphate O-acyltransferase, EC 2.3.1.51
   1-octadecanoyl-sn-glycerol 3-phosphate + Stearoyl-CoA (n-C18:0CoA) → CoA + 1,2-dioctadecanoyl-sn-glycerol 3-phosphate  (cytosol)
   Genes: HMPREF1057_RS17935 or HMPREF1057_RS04450
   MetaNetX MNXR94334

20. CDP-diacylglycerol synthetase (n-C18:0), EC 2.7.7.41
   CTP + H+ + 1,2-dioctadecanoyl-sn-glycerol 3-phosphate → CDP-1,2-dioctadecanoylglycerol + Diphosphate  (cytosol)
   Genes: HMPREF1057_RS04445 or HMPREF1057_RS06085
   MetaNetX MNXR82154

21. Phosphatidylglycerol synthase (n-C18:0), EC 2.7.8.5
   CDP-1,2-dioctadecanoylglycerol + Glycerol 3-phosphate → CMP + H+ + Phosphatidylglycerophosphate (dioctadecanoyl, n-C18:0)  (cytosol)
   Genes: HMPREF1057_RS04440
   MetaNetX MNXR69698

22. phosphatidylglycerol phosphate phosphatase (n-C18:0), EC 3.1.3.27
   H2O + Phosphatidylglycerophosphate (dioctadecanoyl, n-C18:0) → Phosphatidylglycerol (dioctadecanoyl, n-C18:0) + phosphate  (cytosol)
   MetaNetX MNXR69686

23. stearoyl-cardiolipin synthase, EC 2.7.8.-
   2 Phosphatidylglycerol (dioctadecanoyl, n-C18:0) ⇌ cardiolipin (tetraoctadecanoyl, n-C18:0) + Glycerol  (cytosol)
   Genes: HMPREF1057_RS06250 or HMPREF1057_RS02130
   MetaNetX MNXR80555

24. myristoyl-cardiolipin synthase, EC 2.7.8.-
   2 Phosphatidylglycerol (ditetradecanoyl, n-C14:0) ⇌ cardiolipin (tetratetradecanoyl, n-C14:0) + Glycerol  (cytosol)
   Genes: HMPREF1057_RS06250 or HMPREF1057_RS02130
   MetaNetX MNXR94338

25. palmitoyl-cardiolipin synthase, EC 2.7.8.-
   2 Phosphatidylglycerol (dihexadecanoyl, n-C16:0) ⇌ cardiolipin (tetrahexadecanoyl, n-C16:0) + Glycerol  (cytosol)
   Genes: HMPREF1057_RS06250 or HMPREF1057_RS02130
   MetaNetX MNXR80553

26. anteisopentadecanoyl-cardiolipin synthase, EC 2.7.8.-
   2 Phosphatidylglycerol (12-methyl-tetradecanoyl, anteiso-C15) ⇌ cardiolipin (12-methyl-tetradecanoyl, anteiso-C15) + Glycerol  (cytosol)
   Genes: HMPREF1057_RS02130 or HMPREF1057_RS06250
   MetaNetX MNXR80560

27. anteisoheptadecanoyl-cardiolipin synthase, EC 2.7.8.-
   2 Phosphatidylglycerol (14-methyl-hexadecanoyl, anteiso-C17) ⇌ cardiolipin (14-methyl-hexadecanoyl, anteiso-C17) + Glycerol  (cytosol)
   Genes: HMPREF1057_RS02130 or HMPREF1057_RS06250
   MetaNetX MNXR80557

28. isotetradecanoyl-cardiolipin synthase, EC 2.7.8.-
   2 Phosphatidylglycerol (12-methyltridecanoyl, iso-C14) ⇌ cardiolipin (12-methyl-tridecanoyl, iso-C14) + Glycerol  (cytosol)
   Genes: HMPREF1057_RS06250 or HMPREF1057_RS02130
   MetaNetX MNXR80558

29. isopentadecanoyl-cardiolipin synthase, EC 2.7.8.-
   2 Phosphatidylglycerol (13-methyltetradecanoyl, iso-C15) ⇌ cardiolipin (13-methyl-tetradecanoyl, iso-C15) + Glycerol  (cytosol)
   Genes: HMPREF1057_RS02130 or HMPREF1057_RS06250
   MetaNetX MNXR80559

30. isohexadecanoyl-cardiolipin synthase, EC 2.7.8.-
   2 Phosphatidylglycerol (14-methylpentadecanoyl, iso-C16) ⇌ cardiolipin (14-methyl-pentadecanoyl, iso-C16) + Glycerol  (cytosol)
   Genes: HMPREF1057_RS06250 or HMPREF1057_RS02130
   MetaNetX MNXR80561

31. isoheptadecanoyl-cardiolipin synthase, EC 2.7.8.-
   2 Phosphatidylglycerol (15-methyl-hexadecanoyl, iso-C17) ⇌ cardiolipin (15-methyl-hexadecanoyl, iso-C17) + Glycerol  (cytosol)
   Genes: HMPREF1057_RS06250 or HMPREF1057_RS02130
   MetaNetX MNXR80556

32. Phosphatidylserine syntase (n-C18:0), EC 2.7.8.8
   CDP-1,2-dioctadecanoylglycerol + L-serine → CMP + H+ + phosphatidylserine (dioctadecanoyl, n-C18:0)  (cytosol)
   Genes: HMPREF1057_RS01225
   MetaNetX MNXR69817

33. Phosphatidylserine decarboxylase (n-C18:0), EC 4.1.1.65
   H+ + phosphatidylserine (dioctadecanoyl, n-C18:0) → CO2 + phosphatidylethanolamine (dioctadecanoyl, n-C18:0)  (cytosol)
   Genes: HMPREF1057_RS01230
   MetaNetX MNXR69806

34. palmitoyl-1-acylglycerol-3-phosphate O-acyltransferase, EC 2.3.1.51
   1-hexadecanoyl-sn-glycerol 3-phosphate + Palmitoyl-CoA (n-C16:0CoA) → CoA + 1,2-dihexadecanoyl-sn-glycerol 3-phosphate  (cytosol)
   Genes: HMPREF1057_RS17935 or HMPREF1057_RS04450
   MetaNetX MNXR94332

35. CDP-diacylglycerol synthetase (n-C16:0), EC 2.7.7.41
   CTP + H+ + 1,2-dihexadecanoyl-sn-glycerol 3-phosphate → CDP-1,2-dihexadecanoylglycerol + Diphosphate  (cytosol)
   Genes: HMPREF1057_RS06085 or HMPREF1057_RS04445
   MetaNetX MNXR82153

36. Phosphatidylglycerol synthase (n-C16:0), EC 2.7.8.5
   CDP-1,2-dihexadecanoylglycerol + Glycerol 3-phosphate → CMP + H+ + Phosphatidylglycerophosphate (dihexadecanoyl, n-C16:0)  (cytosol)
   Genes: HMPREF1057_RS04440
   MetaNetX MNXR69695

37. Phosphatidylserine syntase (n-C16:0), EC 2.7.8.8
   CDP-1,2-dihexadecanoylglycerol + L-serine → CMP + H+ + phosphatidylserine (dihexadecanoyl, n-C16:0)  (cytosol)
   Genes: HMPREF1057_RS01225
   MetaNetX MNXR69815

38. Phosphatidylserine decarboxylase (n-C16:0), EC 4.1.1.65
   H+ + phosphatidylserine (dihexadecanoyl, n-C16:0) → CO2 + phosphatidylethanolamine (dihexadecanoyl, n-C16:0)  (cytosol)
   Genes: HMPREF1057_RS01230
   MetaNetX MNXR69804

39. isotetradecanoyl-1-acylglycerol-3-phosphate O-acyltransferase, EC 2.3.1.51
   1-isotetradecanoyl-sn-glycerol 3-phosphate (12-methyl-tridecanoyl, iso-C14) + fa1coa,Iso-C14:0 CoA Isotetradecanoyl-CoA → CoA + H+ + 1,2-diisotetradecanoyl-sn-glycerol 3-phosphate (12-methyl-tridecanoyl, iso-C14)  (cytosol)
   Genes: HMPREF1057_RS17935 or HMPREF1057_RS04450
   MetaNetX MNXR28673

40. isotetradecanoyl-phosphatidate cytidylyltransferase, EC 2.7.7.41
   CTP + H+ + 1,2-diisotetradecanoyl-sn-glycerol 3-phosphate (12-methyl-tridecanoyl, iso-C14) → CDP-1,2-diisotetradecanoylglycerol (12-methyl-tridecanoyl, iso-C14) + Diphosphate  (cytosol)
   Genes: HMPREF1057_RS06085 or HMPREF1057_RS04445
   MetaNetX MNXR80503

41. isotetradecanoyl-CDPdiacylglycerolsn-glycerol-3-phosphate 3-phosphatidyltransferase, EC 2.7.8.5
   CDP-1,2-diisotetradecanoylglycerol (12-methyl-tridecanoyl, iso-C14) + Glycerol 3-phosphate → CMP + H+ + Phosphatidylglycerophosphate (12-methyltridecanoyl, iso-C14)  (cytosol)
   Genes: HMPREF1057_RS04440
   MetaNetX MNXR28718

42. isotetradecanoyl-CDPdiacylglycerol-serine O-phosphatidyltransferase, EC 2.7.8.8
   CDP-1,2-diisotetradecanoylglycerol (12-methyl-tridecanoyl, iso-C14) + L-serine → CMP + H+ + Phosphatidylserine (12-methyl-tridecanoyl, iso-C14)  (cytosol)
   Genes: HMPREF1057_RS01225
   MetaNetX MNXR28685

43. isotetradecanoyl-phosphatidylserine decarboxylase, EC 4.1.1.65
   H+ + Phosphatidylserine (12-methyl-tridecanoyl, iso-C14) → CO2 + Phosphatidylethanolamine (12-methyl-tridecanoyl, iso-C14)  (cytosol)
   Genes: HMPREF1057_RS01230
   MetaNetX MNXR28691

44. isopentadecanoyl-1-acylglycerol-3-phosphate O-acyltransferase, EC 2.3.1.51
   1-isopentadecanoyl-sn-glycerol 3-phosphate (13-methyl-tetradecanoyl, iso-C15) + fa3coa,Iso-C15:0 CoA Isopentadecanoyl-CoA → CoA + H+ + 1,2-diisopentadecanoyl-sn-glycerol 3-phosphate (13-methyl-tetradecanoyl, iso-C15)  (cytosol)
   Genes: HMPREF1057_RS04450 or HMPREF1057_RS17935
   MetaNetX MNXR28674

45. isopentadecanoyl-phosphatidate cytidylyltransferase, EC 2.7.7.41
   CTP + H+ + 1,2-diisopentadecanoyl-sn-glycerol 3-phosphate (13-methyl-tetradecanoyl, iso-C15) → CDP-1,2-diisopentadecanoylglycerol (13-methyl-tetradecanoyl, iso-C15) + Diphosphate  (cytosol)
   Genes: HMPREF1057_RS04445 or HMPREF1057_RS06085
   MetaNetX MNXR80504

46. isopentadecanoyl-CDPdiacylglycerolsn-glycerol-3-phosphate 3-phosphatidyltransferase, EC 2.7.8.5
   CDP-1,2-diisopentadecanoylglycerol (13-methyl-tetradecanoyl, iso-C15) + Glycerol 3-phosphate → CMP + H+ + Phosphatidylglycerophosphate (13-methyltetradecanoyl, iso-C15)  (cytosol)
   Genes: HMPREF1057_RS04440
   MetaNetX MNXR28719

47. isopentadecanoyl-CDPdiacylglycerol-serine O-phosphatidyltransferase, EC 2.7.8.8
   CDP-1,2-diisopentadecanoylglycerol (13-methyl-tetradecanoyl, iso-C15) + L-serine → CMP + H+ + Phosphatidylserine (13-methyl-tetradecanoyl, iso-C15)  (cytosol)
   Genes: HMPREF1057_RS01225
   MetaNetX MNXR28686

48. isopentadecanoyl-phosphatidylserine decarboxylase, EC 4.1.1.65
   H+ + Phosphatidylserine (13-methyl-tetradecanoyl, iso-C15) → CO2 + Phosphatidylethanolamine (13-methyl-tetradecanoyl, iso-C15)  (cytosol)
   Genes: HMPREF1057_RS01230
   MetaNetX MNXR28692

49. isoheptadecanoyl-1-acylglycerol-3-phosphate O-acyltransferase, EC 2.3.1.51
   1-isoheptadecanoyl-sn-glycerol 3-phosphate (15-methyl-hexadecanoyl, iso-C17) + fa11coa, Iso-C17:0 CoA Isoheptadecanoyl-CoA → CoA + 1,2-diisoheptadecanoyl-sn-glycerol 3-phosphate (15-methyl-hexadecanoyl, iso-C17)  (cytosol)
   Genes: HMPREF1057_RS17935 or HMPREF1057_RS04450
   MetaNetX MNXR28672

50. isoheptadecanoyl-phosphatidate cytidylyltransferase, EC 2.7.7.41
   CTP + H+ + 1,2-diisoheptadecanoyl-sn-glycerol 3-phosphate (15-methyl-hexadecanoyl, iso-C17) → CDP-1,2-diisoheptadecanoylglycerol (15-methyl-hexadecanoyl, iso-C17) + Diphosphate  (cytosol)
   Genes: HMPREF1057_RS04445 or HMPREF1057_RS06085
   MetaNetX MNXR80501

51. isoheptadecanoyl-CDPdiacylglycerolsn-glycerol-3-phosphate 3-phosphatidyltransferase, EC 2.7.8.5
   CDP-1,2-diisoheptadecanoylglycerol (15-methyl-hexadecanoyl, iso-C17) + Glycerol 3-phosphate → CMP + H+ + Phosphatidylglycerophosphate (15-methyl-hexadecanoyl, iso-C17)  (cytosol)
   Genes: HMPREF1057_RS04440
   MetaNetX MNXR28716

52. isoheptadecanoyl-Phosphatidylglycerophosphate phosphohydrolase, EC 3.1.3.27
   H2O + Phosphatidylglycerophosphate (15-methyl-hexadecanoyl, iso-C17) → Phosphatidylglycerol (15-methyl-hexadecanoyl, iso-C17) + phosphate  (cytosol)
   MetaNetX MNXR28722

53. isoheptadecanoyl-CDPdiacylglycerol-serine O-phosphatidyltransferase, EC 2.7.8.8
   CDP-1,2-diisoheptadecanoylglycerol (15-methyl-hexadecanoyl, iso-C17) + L-serine → CMP + H+ + Phosphatidylserine (15-methyl-hexadecanoyl, iso-C17)  (cytosol)
   Genes: HMPREF1057_RS01225
   MetaNetX MNXR28683

54. isoheptadecanoyl-phosphatidylserine decarboxylase, EC 4.1.1.65
   H+ + Phosphatidylserine (15-methyl-hexadecanoyl, iso-C17) → CO2 + Phosphatidylethanolamine (15-methyl-hexadecanoyl, iso-C17)  (cytosol)
   Genes: HMPREF1057_RS01230
   MetaNetX MNXR28689

55. isoheptadecanoyl-glycerol-3-phosphate O-acyltransferase, EC 2.3.1.15
   Glycerol 3-phosphate + fa11coa, Iso-C17:0 CoA Isoheptadecanoyl-CoA → 1-isoheptadecanoyl-sn-glycerol 3-phosphate (15-methyl-hexadecanoyl, iso-C17) + CoA  (cytosol)
   MetaNetX MNXR28662

56. isohexadecanoyl-1-acylglycerol-3-phosphate O-acyltransferase, EC 2.3.1.51
   1-isohexadecanoyl-sn-glycerol 3-phosphate (14-methyl-pentadecanoyl, iso-C16) + fa6coa,Iso-C16:0 CoA Isohexadecanoyl-CoA → CoA + H+ + 1,2-diisohexadecanoyl-sn-glycerol 3-phosphate (14-methyl-pentadecanoyl, iso-C16)  (cytosol)
   Genes: HMPREF1057_RS04450 or HMPREF1057_RS17935
   MetaNetX MNXR28676

57. isohexadecanoyl-phosphatidate cytidylyltransferase, EC 2.7.7.41
   CTP + H+ + 1,2-diisohexadecanoyl-sn-glycerol 3-phosphate (14-methyl-pentadecanoyl, iso-C16) → CDP-1,2-diisohexadecanoylglycerol (14-methyl-pentadecanoyl, iso-C16) + Diphosphate  (cytosol)
   Genes: HMPREF1057_RS04445 or HMPREF1057_RS06085
   MetaNetX MNXR80506

58. isohexadecanoyl-CDPdiacylglycerolsn-glycerol-3-phosphate 3-phosphatidyltransferase, EC 2.7.8.5
   CDP-1,2-diisohexadecanoylglycerol (14-methyl-pentadecanoyl, iso-C16) + Glycerol 3-phosphate → CMP + H+ + Phosphatidylglycerophosphate (14-methylpentadecanoyl, iso-C16)  (cytosol)
   Genes: HMPREF1057_RS04440
   MetaNetX MNXR28721

59. isohexadecanoyl-CDPdiacylglycerol-serine O-phosphatidyltransferase, EC 2.7.8.8
   CDP-1,2-diisohexadecanoylglycerol (14-methyl-pentadecanoyl, iso-C16) + L-serine → CMP + H+ + Phosphatidylserine (14-methyl-pentadecanoyl, iso-C16)  (cytosol)
   Genes: HMPREF1057_RS01225
   MetaNetX MNXR28688

60. isohexadecanoyl-phosphatidylserine decarboxylase, EC 4.1.1.65
   H+ + Phosphatidylserine (14-methyl-pentadecanoyl, iso-C16) → CO2 + Phosphatidylethanolamine (14-methyl-pentadecanoyl, iso-C16)  (cytosol)
   Genes: HMPREF1057_RS01230
   MetaNetX MNXR28694

61. anteisopentadecanoyl-1-acylglycerol-3-phosphate O-acyltransferase, EC 2.3.1.51
   1-anteisopentadecanoyl-sn-glycerol 3-phosphate (12-methyl-tetradecanoyl, anteiso-C15) + fa4coa,Anteiso-C15:0 CoA Anteisopentadecanoyl-CoA → CoA + H+ + 1,2-dianteisopentadecanoyl-sn-glycerol 3-phosphate (12-methyl-tetradecanoyl, anteiso-C15)  (cytosol)
   Genes: HMPREF1057_RS04450 or HMPREF1057_RS17935
   MetaNetX MNXR28675

62. anteisopentadecanoyl-phosphatidate cytidylyltransferase, EC 2.7.7.41
   CTP + H+ + 1,2-dianteisopentadecanoyl-sn-glycerol 3-phosphate (12-methyl-tetradecanoyl, anteiso-C15) → CDP-1,2-dianteisopentadecanoylglycerol (12-methyl-tetradecanoyl, anteiso-C15) + Diphosphate  (cytosol)
   Genes: HMPREF1057_RS04445 or HMPREF1057_RS06085
   MetaNetX MNXR80505

63. anteisopentadecanoyl-CDPdiacylglycerolsn-glycerol-3-phosphate 3-phosphatidyltransferase, EC 2.7.8.5
   CDP-1,2-dianteisopentadecanoylglycerol (12-methyl-tetradecanoyl, anteiso-C15) + Glycerol 3-phosphate → CMP + H+ + Phosphatidylglycerophosphate (12-methyl-tetradecanoyl, anteiso-C15)  (cytosol)
   Genes: HMPREF1057_RS04440
   MetaNetX MNXR28720

64. anteisopentadecanoyl-CDPdiacylglycerol-serine O-phosphatidyltransferase, EC 2.7.8.8
   CDP-1,2-dianteisopentadecanoylglycerol (12-methyl-tetradecanoyl, anteiso-C15) + L-serine → CMP + H+ + Phosphatidylserine (12-methyl-tetradecanoyl, anteiso-C15)  (cytosol)
   Genes: HMPREF1057_RS01225
   MetaNetX MNXR28687

65. anteisopentadecanoyl-phosphatidylserine decarboxylase, EC 4.1.1.65
   H+ + Phosphatidylserine (12-methyl-tetradecanoyl, anteiso-C15) → CO2 + Phosphatidylethanolamine (12-methyl-tetradecanoyl, anteiso-C15)  (cytosol)
   Genes: HMPREF1057_RS01230
   MetaNetX MNXR28693

66. anteisoheptadecanoyl-1-acylglycerol-3-phosphate O-acyltransferase, EC 2.3.1.51
   1-anteisoheptadecanoyl-sn-glycerol 3-phosphate (14-methyl-hexadecanoyl, anteiso-C17) + fa12coa,Anteiso-C17:0 CoA Anteisoheptadecanoyl-CoA → CoA + 1,2-dianteisoheptadecanoyl-sn-glycerol 3-phosphate (14-methyl-hexadecanoyl, anteiso-C17)  (cytosol)
   Genes: HMPREF1057_RS17935 or HMPREF1057_RS04450
   MetaNetX MNXR28671

67. anteisoheptadecanoyl-phosphatidate cytidylyltransferase, EC 2.7.7.41
   CTP + H+ + 1,2-dianteisoheptadecanoyl-sn-glycerol 3-phosphate (14-methyl-hexadecanoyl, anteiso-C17) → CDP-1,2-dianteisoheptadecanoylglycerol (14-methyl-hexadecanoyl, anteiso-C17) + Diphosphate  (cytosol)
   Genes: HMPREF1057_RS06085 or HMPREF1057_RS04445
   MetaNetX MNXR80502

68. anteisoheptadecanoyl-CDPdiacylglycerolsn-glycerol-3-phosphate 3-phosphatidyltransferase, EC 2.7.8.5
   CDP-1,2-dianteisoheptadecanoylglycerol (14-methyl-hexadecanoyl, anteiso-C17) + Glycerol 3-phosphate → CMP + H+ + Phosphatidylglycerophosphate (14-methyl-hexadecanoyl, anteiso-C17)  (cytosol)
   Genes: HMPREF1057_RS04440
   MetaNetX MNXR28717

69. anteisoheptadecanoyl-Phosphatidylglycerophosphate phosphohydrolase, EC 3.1.3.27
   H2O + Phosphatidylglycerophosphate (14-methyl-hexadecanoyl, anteiso-C17) → Phosphatidylglycerol (14-methyl-hexadecanoyl, anteiso-C17) + phosphate  (cytosol)
   MetaNetX MNXR28723

70. anteisoheptadecanoyl-CDPdiacylglycerol-serine O-phosphatidyltransferase, EC 2.7.8.8
   CDP-1,2-dianteisoheptadecanoylglycerol (14-methyl-hexadecanoyl, anteiso-C17) + L-serine → CMP + H+ + Phosphatidylserine (14-methyl-hexadecanoyl, anteiso-C17)  (cytosol)
   Genes: HMPREF1057_RS01225
   MetaNetX MNXR28684

71. anteisoheptadecanoyl-phosphatidylserine decarboxylase, EC 4.1.1.65
   H+ + Phosphatidylserine (14-methyl-hexadecanoyl, anteiso-C17) → CO2 + Phosphatidylethanolamine (14-methyl-hexadecanoyl, anteiso-C17)  (cytosol)
   Genes: HMPREF1057_RS01230
   MetaNetX MNXR28690

72. anteisoheptadecanoyl-glycerol-3-phosphate O-acyltransferase, EC 2.3.1.15
   fa12coa,Anteiso-C17:0 CoA Anteisoheptadecanoyl-CoA + Glycerol 3-phosphate → 1-anteisoheptadecanoyl-sn-glycerol 3-phosphate (14-methyl-hexadecanoyl, anteiso-C17) + CoA  (cytosol)
   MetaNetX MNXR28663

73. CDP-diacylglycerol synthetase (n-C12:0), EC 2.7.7.41
   CTP + H+ + 1,2-didodecanoyl-sn-glycerol 3-phosphate → CDP-1,2-didodecanoylglycerol + Diphosphate  (cytosol)
   Genes: HMPREF1057_RS06085 or HMPREF1057_RS04445
   MetaNetX MNXR68647

74. Phosphatidylglycerol synthase (n-C12:0), EC 2.7.8.5
   CDP-1,2-didodecanoylglycerol + Glycerol 3-phosphate → CMP + H+ + Phosphatidylglycerophosphate (didodecanoyl, n-C12:0)  (cytosol)
   Genes: HMPREF1057_RS04440
   MetaNetX MNXR69692

75. Phosphatidylserine syntase (n-C12:0), EC 2.7.8.8
   CDP-1,2-didodecanoylglycerol + L-serine → CMP + H+ + phosphatidylserine (didodecanoyl, n-C12:0)  (cytosol)
   Genes: HMPREF1057_RS01225
   MetaNetX MNXR69812

76. Phosphatidylserine decarboxylase (n-C12:0), EC 4.1.1.65
   H+ + phosphatidylserine (didodecanoyl, n-C12:0) → CO2 + phosphatidylethanolamine (didodecanoyl, n-C12:0)  (cytosol)
   Genes: HMPREF1057_RS01230
   MetaNetX MNXR84034

77. 1-tetradecanoyl-sn-glycerol 3-phosphate O-acyltransferase (n-C14:0), EC 2.3.1.51
   1-tetradecanoyl-sn-glycerol 3-phosphate + Myristoyl-ACP (n-C14:0ACP) → acyl carrier protein + 1,2-ditetradecanoyl-sn-glycerol 3-phosphate  (cytosol)
   Genes: HMPREF1057_RS04450 or HMPREF1057_RS17935
   MetaNetX MNXR81582

78. 1-tetradec-7-enoyl-sn-glycerol 3-phosphate O-acyltransferase (n-C14:1), EC 2.3.1.51
   1-tetradec-7-enoyl-sn-glycerol 3-phosphate + cis-tetradec-7-enoyl-[acyl-carrier protein] (n-C14:1) → acyl carrier protein + 1,2-ditetradec-7-enoyl-sn-glycerol 3-phosphate  (cytosol)
   Genes: HMPREF1057_RS17935 or HMPREF1057_RS04450
   MetaNetX MNXR68313

79. CDP-diacylglycerol synthetase (n-C14:1), EC 2.7.7.41
   CTP + H+ + 1,2-ditetradec-7-enoyl-sn-glycerol 3-phosphate → CDP-1,2-ditetradec-7-enoylglycerol + Diphosphate  (cytosol)
   Genes: HMPREF1057_RS06085 or HMPREF1057_RS04445
   MetaNetX MNXR68649

80. Phosphatidylglycerol synthase (n-C14:1), EC 2.7.8.5
   CDP-1,2-ditetradec-7-enoylglycerol + Glycerol 3-phosphate → CMP + H+ + Phosphatidylglycerophosphate (ditetradec-7-enoyl, n-C14:1)  (cytosol)
   Genes: HMPREF1057_RS04440
   MetaNetX MNXR69694

81. Phosphatidylserine syntase (n-C14:1), EC 2.7.8.8
   CDP-1,2-ditetradec-7-enoylglycerol + L-serine → CMP + H+ + phosphatidylserine (ditetradec-7-enoyl, n-C14:1)  (cytosol)
   Genes: HMPREF1057_RS01225
   MetaNetX MNXR69814

82. Phosphatidylserine decarboxylase (n-C14:1), EC 4.1.1.65
   H+ + phosphatidylserine (ditetradec-7-enoyl, n-C14:1) → CO2 + phosphatidylethanolamine (ditetradec-7-enoyl, n-C14:1)  (cytosol)
   Genes: HMPREF1057_RS01230
   MetaNetX MNXR94266

83. 1-hexadecanoyl-sn-glycerol 3-phosphate O-acyltransferase (n-C16:0), EC 2.3.1.51
   1-hexadecanoyl-sn-glycerol 3-phosphate + Palmitoyl-ACP (n-C16:0ACP) → acyl carrier protein + 1,2-dihexadecanoyl-sn-glycerol 3-phosphate  (cytosol)
   Genes: HMPREF1057_RS04450 or HMPREF1057_RS17935
   MetaNetX MNXR81583

84. 1-hexadec-7-enoyl-sn-glycerol 3-phosphate O-acyltransferase (n-C16:1), EC 2.3.1.51
   1-hexadec-9-enoyl-sn-glycerol 3-phosphate + cis-hexadec-9-enoyl-[acyl-carrier protein] (n-C16:1) → acyl carrier protein + 1,2-dihexadec-9-enoyl-sn-glycerol 3-phosphate  (cytosol)
   Genes: HMPREF1057_RS04450 or HMPREF1057_RS17935
   MetaNetX MNXR81585

85. CDP-diacylglycerol synthetase (n-C16:1), EC 2.7.7.41
   CTP + H+ + 1,2-dihexadec-9-enoyl-sn-glycerol 3-phosphate → CDP-1,2-dihexadec-9-enoylglycerol + Diphosphate  (cytosol)
   Genes: HMPREF1057_RS04445 or HMPREF1057_RS06085
   MetaNetX MNXR68652

86. Phosphatidylglycerol synthase (n-C16:1), EC 2.7.8.5
   CDP-1,2-dihexadec-9-enoylglycerol + Glycerol 3-phosphate → CMP + H+ + Phosphatidylglycerophosphate (dihexadec-9-enoyl, n-C16:1)  (cytosol)
   Genes: HMPREF1057_RS04440
   MetaNetX MNXR69697

87. Phosphatidylserine syntase (n-C16:1), EC 2.7.8.8
   CDP-1,2-dihexadec-9-enoylglycerol + L-serine → CMP + H+ + phosphatidylserine (dihexadec-9-enoyl, n-C16:1)  (cytosol)
   Genes: HMPREF1057_RS01225
   MetaNetX MNXR69816

88. Phosphatidylserine decarboxylase (n-C16:1), EC 4.1.1.65
   H+ + phosphatidylserine (dihexadec-9-enoyl, n-C16:1) → CO2 + phosphatidylethanolamine (dihexadec-9enoyl, n-C16:1)  (cytosol)
   Genes: HMPREF1057_RS01230
   MetaNetX MNXR84036

89. 1-octadecanoyl-sn-glycerol 3-phosphate O-acyltransferase (n-C18:0), EC 2.3.1.51
   1-octadecanoyl-sn-glycerol 3-phosphate + Octadecanoyl-ACP (n-C18:0ACP) → acyl carrier protein + 1,2-dioctadecanoyl-sn-glycerol 3-phosphate  (cytosol)
   Genes: HMPREF1057_RS17935 or HMPREF1057_RS04450
   MetaNetX MNXR81586

90. 1-octadec-7-enoyl-sn-glycerol 3-phosphate O-acyltransferase (n-C18:1), EC 2.3.1.51
   1-octadec-11-enoyl-sn-glycerol 3-phosphate + cis-octadec-11-enoyl-[acyl-carrier protein] (n-C18:1) → acyl carrier protein + 1,2-dioctadec-11-enoyl-sn-glycerol 3-phosphate  (cytosol)
   Genes: HMPREF1057_RS17935 or HMPREF1057_RS04450
   MetaNetX MNXR81588

91. CDP-diacylglycerol synthetase (n-C18:1), EC 2.7.7.41
   CTP + H+ + 1,2-dioctadec-11-enoyl-sn-glycerol 3-phosphate → CDP-1,2-dioctadec-11-enoylglycerol + Diphosphate  (cytosol)
   Genes: HMPREF1057_RS04445 or HMPREF1057_RS06085
   MetaNetX MNXR68654

92. Phosphatidylglycerol synthase (n-C18:1), EC 2.7.8.5
   CDP-1,2-dioctadec-11-enoylglycerol + Glycerol 3-phosphate → CMP + H+ + Phosphatidylglycerophosphate (dioctadec-11-enoyl, n-C18:1)  (cytosol)
   Genes: HMPREF1057_RS04440
   MetaNetX MNXR69699

93. Phosphatidylserine syntase (n-C18:1), EC 2.7.8.8
   CDP-1,2-dioctadec-11-enoylglycerol + L-serine → CMP + H+ + phosphatidylserine (dioctadec-11-enoyl, n-C18:1)  (cytosol)
   Genes: HMPREF1057_RS01225
   MetaNetX MNXR69818

94. Phosphatidylserine decarboxylase (n-C18:1), EC 4.1.1.65
   H+ + phosphatidylserine (dioctadec-11-enoyl, n-C18:1) → CO2 + phosphatidylethanolamine (dioctadec-11-enoyl, n-C18:1)  (cytosol)
   Genes: HMPREF1057_RS01230
   MetaNetX MNXR69807

95. 6-carboxyhexanoate-CoA ligase, EC 6.2.1.14
   ATP + CoA + Pimelate → AMP + Pimeloyl-CoA + Diphosphate  (cytosol)
   MetaNetX MNXR1141

96. diacylglycerol kinase (n-C18:0), EC 2.7.1.107
   1,2-Diacyl-sn-glycerol (dioctadecanoyl, n-C18:0) + ATP → ADP + H+ + 1,2-dioctadecanoyl-sn-glycerol 3-phosphate  (cytosol)
   MetaNetX MNXR94183

97. Glycerophosphodiester Phosphodiesterase (Glycerophosphocholine), EC 3.1.4.2, 3.1.4.46
   sn-Glycero-3-phosphocholine + H2O → Choline + Glycerol 3-phosphate + H+  (cytosol)
   Genes: HMPREF1057_RS12500 or HMPREF1057_RS12275 or HMPREF1057_RS18535 or HMPREF1057_RS18540 or HMPREF1057_RS18095
   Rhea 16064; KEGG R01030; MetaNetX MNXR100410

98. glycerol-3-phosphate cytidylyltransferase, EC 2.7.7.39
   CTP + Glycerol 3-phosphate + H+ → CDPglycerol + Diphosphate  (cytosol)
   Genes: HMPREF1057_RS09200
   MetaNetX MNXR99874

99. Glycerol-3-Phosphate Dehydrogenase (NAD), EC 1.1.1.94
   Glycerol 3-phosphate + NAD+ ⇌ Dihydroxyacetone phosphate + H+ + NADH  (cytosol)
   Genes: HMPREF1057_RS01610
   MetaNetX MNXR2438

100. Alkaline Phosphatase, EC 3.1.3.1
   Dihydroxyacetone phosphate + H2O → glycerone + phosphate  (cytosol)
   Genes: HMPREF1057_RS04780 or HMPREF1057_RS07850
   MetaNetX MNXR662

101. glycerol-3-phosphate dehydrogenase (NADP), EC 1.1.1.94
   Glycerol 3-phosphate + NADP+ → Dihydroxyacetone phosphate + H+ + NADPH  (cytosol)
   Genes: HMPREF1057_RS01610
   Rhea 11099; KEGG R00844; MetaNetX MNXR99877

102. Glycerophosphodiester phosphodiesterase (Glycerophosphoethanolamine), EC 3.1.4.46
   sn-Glycero-3-phosphoethanolamine + H2O → Ethanolamine + Glycerol 3-phosphate + H+  (cytosol)
   Genes: HMPREF1057_RS18095 or HMPREF1057_RS18540 or HMPREF1057_RS18535 or HMPREF1057_RS12275 or HMPREF1057_RS12500
   MetaNetX MNXR2803

103. Glycerophosphodiester phosphodiesterase (Glycerophosphoglycerol), EC 3.1.4.46
   Glycerophosphoglycerol + H2O → Glycerol 3-phosphate + Glycerol + H+  (cytosol)
   Genes: HMPREF1057_RS18095 or HMPREF1057_RS18540 or HMPREF1057_RS18535 or HMPREF1057_RS12275 or HMPREF1057_RS12500
   MetaNetX MNXR69183

Subsystem: Glycerophospholipid metabolism